One subsystem of KBase model GCF_000214375.1, a genome-scale metabolic model of Treponema primitia ZAS-2: 19 reactions and 21 genes.
The model file names no subsystems; reactions are grouped by the subsystem or pathway that their identifiers have in BiGG, VMH, KEGG or MetaCyc, so a group may be only a fragment of its pathway.

1. ATP:pyruvate 2-O-phosphotransferase, EC 2.7.1.40
   ATP + Pyruvate <=> ADP + Phosphoenolpyruvate + H+  (cytosol)
   Genes: TREPR_RS15930

2. 2-phospho-D-glycerate hydro-lyase (phosphoenolpyruvate-forming), EC 4.2.1.11
   2-Phospho-D-glycerate <=> H2O + Phosphoenolpyruvate  (cytosol)
   Genes: TREPR_RS15355

3. Salicin 6-phosphate glucohydrolase, EC 3.2.1.86
   H2O + Salicin-6P => beta-D-Glucose 6-phosphate + Saligenin  (cytosol)
   Genes: TREPR_RS05455 and TREPR_RS16800

4. beta-D-Glucose 6-phosphate ketol-isomerase, EC 5.3.1.9
   beta-D-Glucose 6-phosphate <=> D-fructose-6-phosphate  (cytosol)
   Genes: TREPR_RS08755

5. ATP:beta-D-glucose 6-phosphotransferase, EC 2.7.1.1, 2.7.1.2
   ATP + beta-D-Glucose <=> ADP + H+ + beta-D-Glucose 6-phosphate  (cytosol)
   Genes: TREPR_RS12815

6. alpha-D-Glucose 6-phosphate ketol-isomerase, EC 5.1.3.15, 5.3.1.9
   D-glucose-6-phosphate <=> beta-D-Glucose 6-phosphate  (cytosol)
   Genes: TREPR_RS08755

7. GTP:oxaloacetate carboxy-lyase (adding GTP;phosphoenolpyruvate-forming), EC 4.1.1.32
   Oxaloacetate + GTP => CO2 + GDP + Phosphoenolpyruvate  (cytosol)
   Genes: TREPR_RS04985

8. glycogen synthase (ADPGlc), EC 2.4.1.21
   ADPglucose + glycogen(n-1) <=> ADP + Glycogen  (cytosol)
   Genes: TREPR_RS09290

9. Arbutin 6-phosphate glucohydrolase, EC 3.2.1.86
   H2O + Arbutin-6P => Quinol + beta-D-Glucose 6-phosphate  (cytosol)
   Genes: TREPR_RS05455 and TREPR_RS16800

10. 2-Phospho-D-glycerate 2,3-phosphomutase, EC 5.4.2.1, 5.4.2.11, 5.4.2.12
   2-Phospho-D-glycerate <=> 3-Phosphoglycerate  (cytosol)
   Genes: TREPR_RS07900

11. ATP:3-phospho-D-glycerate 1-phosphotransferase, EC 2.7.2.3
   ATP + 3-Phosphoglycerate <=> ADP + 1,3-Bisphospho-D-glycerate  (cytosol)
   Genes: TREPR_RS07810 and TREPR_RS17165

12. D-Glyceraldehyde-3-phosphate:NAD+ oxidoreductase(phosphorylating), EC 1.2.1.12, 1.2.1.59
   NAD + Phosphate + Glyceraldehyde3-phosphate <=> NADH + H+ + 1,3-Bisphospho-D-glycerate  (cytosol)
   Genes: TREPR_RS17170 or TREPR_RS07805

13. D-Glyceraldehyde-3-phosphate:NADP+ oxidoreductase(phosphorylating), EC 1.2.1.13, 1.2.1.59
   NADPH + H+ + 1,3-Bisphospho-D-glycerate => NADP + Phosphate + Glyceraldehyde3-phosphate  (cytosol)
   Genes: TREPR_RS17170

14. D-glyceraldehyde-3-phosphate aldose-ketose-isomerase, EC 5.3.1.1
   Glyceraldehyde3-phosphate <=> Glycerone-phosphate  (cytosol)
   Genes: TREPR_RS07815

15. Ethanol:NAD+ oxidoreductase, EC 1.1.1.1, 1.1.1.71
   NAD + Ethanol <=> NADH + H+ + Acetaldehyde  (cytosol)
   Genes: TREPR_RS03865 and TREPR_RS17030

16. pyruvate:thiamin diphosphate acetaldehydetransferase (decarboxylating), EC 1.2.4.1, 2.2.1.6, 4.1.1.1
   Pyruvate + TPP + H+ => CO2 + 2-Hydroxyethyl-ThPP  (cytosol)
   Genes: TREPR_RS14440 and TREPR_RS14410

17. Acetate:CoA ligase (AMP-forming), EC 6.2.1.1
   ATP + CoA + Acetate <=> PPi + AMP + Acetyl-CoA + H+  (cytosol)
   Genes: TREPR_RS10720 and TREPR_RS00560

18. D-glucose 1-epimerase, EC 5.1.3.3
   D-Glucose <=> beta-D-Glucose  (cytosol)
   Genes: TREPR_RS06815

19. alpha-D-Glucose 1-phosphate 1,6-phosphomutase, EC 5.4.2.2, 5.4.2.5
   D-glucose-6-phosphate => Glucose-1-phosphate  (cytosol)

Subsystem: Glycolysis / Gluconeogenesis